Organism: Homo sapiens
Category: Metabolic

Summary:
A triglyceride (TG, triacylglycerol, TAG, or triacylglyceride) is an ester derived from glycerol and three fatty acids. Triglycerides are the main constituents of body fat in humans and other animals, as well as vegetable fat. They are also present in the blood to enable the bidirectional transference of adipose fat and blood glucose from the liver, and are a major component of human skin oils. (Wikipedia) De novo biosynthesis of triglycerides is also known as the phosphatidic acid pathway, and it is mainly associated with the liver and adipose tissue. All membrane-localized enzymes are coloured dark green in the image. First, dihydroxyacetone phosphate (or glycerone phosphate) from glycolysis is used by the cytosolic enzyme glycerol-3-phosphate dehydrogenase [NAD(+)] to synthesize sn-glycerol 3-phosphate. Second, the mitochondrial outer membrane enzyme glycerol-3-phosphate acyltransferase esterifies an acyl-group to the sn-1 position of sn-glycerol 3-phosphate to form 1-acyl-sn-glycerol 3-phosphate (lysophosphatidic acid or LPA). The next three steps are localized to the endoplasmic reticulum membrane. The enzyme 1-acyl-sn-glycerol-3-phosphate acyltransferase converts LPA into phosphatidic acid (1,2-diacyl-sn-glycerol 3-phosphate) by esterifying an acyl-group to the sn-2 position of the glycerol backbone. Next, magnesium-dependent phosphatidate phosphatase catalyzes the conversion of phosphatidic acid into diacylglycerol. Last, the enzyme diacylglycerol O-acyltransferase synthesizes triacylglycerol from diacylglycerol and a fatty acyl-CoA.

Reactions:
1. NADH + Dihydroxyacetone phosphate + Hydrogen Ion => NAD + Glycerol 3-phosphate; catalyst: Glycerol-3-phosphate dehydrogenase [NAD(+)], cytoplasmic (GPD1)
2. Isoeicosanoyl-CoA + Glycerol 3-phosphate => Coenzyme A + LPA(i-20:0/0:0); catalyst: Glycerol-3-phosphate acyltransferase 1, mitochondrial (GPAM)
3. Anteisotridecanoyl-CoA + LPA(i-20:0/0:0) => Coenzyme A + PA(i-20:0/a-13:0); catalyst: 1-acyl-sn-glycerol-3-phosphate acyltransferase alpha (AGPAT1)
4. Water + PA(i-20:0/a-13:0) => DG(i-20:0/a-13:0/0:0) + Phosphate; catalyst: Phosphatidate phosphatase LPIN1 (LPIN1)
5. Isoheneicosanoyl-CoA + DG(i-20:0/a-13:0/0:0) => Coenzyme A + TG(i-20:0/a-13:0/i-21:0); catalyst: Diacylglycerol O-acyltransferase 1 (DGAT1)

Linked pathways:
Glycolysis via Dihydroxyacetone phosphate

Proteins:
Glycerol-3-phosphate acyltransferase 1, mitochondrial (GPAM, Q9HCL2); Glycerol-3-phosphate dehydrogenase [NAD(+)], cytoplasmic (GPD1, P21695); 1-acyl-sn-glycerol-3-phosphate acyltransferase alpha (AGPAT1, Q99943); Diacylglycerol O-acyltransferase 1 (DGAT1, O75907); Phosphatidate phosphatase LPIN1 (LPIN1, Q14693)

Metabolites:
Anteisotridecanoyl-CoA; Coenzyme A; DG(i-20:0/a-13:0/0:0); Dihydroxyacetone phosphate; Glycerol 3-phosphate; Hydrogen Ion; Isoeicosanoyl-CoA; Isoheneicosanoyl-CoA; LPA(i-20:0/0:0); NAD; NADH; PA(i-20:0/a-13:0); Phosphate; TG(i-20:0/a-13:0/i-21:0); Water

References:
PMID 18238778, PMID 21873652, PMID 16214399, PMID 8944226, PMID 24549054, PMID 7772607, PMID 14702039, PMID 17974005

Pathway: De Novo Triacylglycerol Biosynthesis TG(i-20:0/a-13:0/i-21:0) (SMP0040240, PW041144)